model_modified (SysBioChalmers/EnzymeConstrained_humanModels): Pyruvate metabolism
Organism: Homo sapiens
28 reactions and 32 genes.

1. HMR_1568, EC 1.2.1.4, 1.2.1.5
   acetaldehyde + H2O + NAD+ => acetate + 2 H+ + NADH  (cytosol)
   Genes: ALDH3B1 or ALDH3A1 or ALDH1A3
   Evidence: PMID 11790142, 2060039, 2549038, 4387261, 8155713, 8328987

2. HMR_4087, EC 1.1.1.38, 1.1.1.39
   malate + NAD+ => CO2 + NADH + pyruvate  (mitochondria)
   Genes: ME2 or ME3
   Evidence: PMID 15989682, 16171388, 4407365, 4778267, 7757881, 8106447

3. HMR_4143, EC 6.4.1.1
   ATP + HCO3- + pyruvate => ADP + H+ + OAA + Pi  (mitochondria)
   Genes: PC
   Evidence: PMID 12437512, 7918683

4. HMR_4103, EC 4.1.1.32
   GTP + OAA => CO2 + GDP + PEP  (mitochondria)
   Genes: PCK2
   Evidence: PMID 11851336, 14505680, 728402, 8325643, 8645161

5. HMR_4280, EC 1.1.1.27
   H+ + NADH + pyruvate <=> L-lactate + NAD+  (mitochondria)
   Genes: LDHB or LDHA or UEVLD
   Evidence: PMID 12042361, 17045662, 7449128, 9927705, 18253497

6. HMR_4089, EC 1.1.1.38, 1.1.1.40
   malate + NADP+ => CO2 + NADPH + pyruvate  (cytosol)
   Genes: RWDD2A or ME1
   Evidence: PMID 15989682, 16171388, 1935931, 4407365, 4778267, 7757881, 8106447

7. HMR_4091, EC 1.1.1.38, 1.1.1.40
   malate + NADP+ => CO2 + NADPH + pyruvate  (mitochondria)
   Genes: ME2 or ME3
   Evidence: PMID 15989682, 16171388, 1935931, 4407365, 4778267, 7757881, 8106447

8. HMR_4193, EC 2.7.1.40
   CDP + H+ + PEP => CTP + pyruvate  (cytosol)
   Genes: PKM
   Evidence: PMID 1009117, 7154942

9. HMR_8498
   acetone + H+ + NADPH + O2 => H2O + hydroxyacetone + NADP+  (cytosol)
   Genes: CYP2E1

10. HMR_8499
   H+ + hydroxyacetone + NADPH + O2 => 2 H2O + methylglyoxal + NADP+  (cytosol)
   Genes: CYP2E1

11. HMR_3853, EC 4.4.1.5
   GSH + methylglyoxal => (R)-S-lactoylglutathione  (cytosol)
   Genes: GLO1 or GLOD4

12. HMR_3857, EC 3.1.2.6
   (R)-S-lactoylglutathione + H2O => D-lactate + GSH + H+  (cytosol)
   Genes: HAGH or HAGHL

13. (R)-Lactate:Ferricytochrome-C 2-Oxidoreductase, EC 1.1.2.4
   D-lactate [cytosol] + 2 ferricytochrome C [mitochondria] => 2 ferrocytochrome C [mitochondria] + 2 H+ [cytosol] + pyruvate [cytosol]
   Genes: CYB5D1

14. HMR_8502, EC 1.1.1.1
   (R)-S-lactoylglutathione + H+ + NADH <=> D-lactaldehyde + GSH + NAD+  (cytosol)
   Genes: ADH5

15. HMR_8504, EC 1.2.1.3
   D-lactaldehyde + H2O + NAD+ => D-lactate + 2 H+ + NADH  (cytosol)
   Genes: ALDH3A2 or ALDH2 or ALDH1B1 or ALDH9A1 or ALDH7A1

16. HMR_8509, EC 1.1.1.21, 1.1.1.2
   D-lactaldehyde + H+ + NADPH => NADP+ + propane-1,2-diol  (cytosol)
   Genes: AKR7A2 or AKR1B1 or AKR1A1

17. HMR_8507
   NAD+ + propane-1,2-diol => D-lactaldehyde + H+ + NADH  (cytosol)
   Genes: PTGR3 or ADH5

18. HMR_8508
   NAD+ + propane-1,2-diol => H+ + lactaldehyde + NADH  (cytosol)
   Genes: PTGR3 or ADH5

19. Propane-1, 2-Diol:NAD+ 1-Oxidoreductase, EC 1.1.1.21
   H+ + lactaldehyde + NADPH => NADP+ + propane-1,2-diol  (cytosol)
   Genes: AKR1B1 or AKR1B10

20. HMR_8503, EC 1.2.1.4, 1.2.1.5
   H2O + lactaldehyde + NAD+ => 2 H+ + L-lactate + NADH  (cytosol)
   Genes: ALDH3B1 or ALDH3A2 or ALDH3A1 or ALDH9A1 or ALDH7A1 or ALDH1A3

21. HMR_8514, EC 1.1.2.4
   2 ferricytochrome C [mitochondria] + L-lactate [cytosol] => 2 ferrocytochrome C [mitochondria] + 2 H+ [cytosol] + pyruvate [cytosol]
   Genes: CYB5D1

22. HMR_3854, EC 1.1.1.21
   H+ + methylglyoxal + NADH => lactaldehyde + NAD+  (cytosol)
   Genes: AKR1B1 or AKR1B10

23. HMR_8497, EC 1.1.1.21, 1.1.1.2
   H+ + methylglyoxal + NADPH => hydroxyacetone + NADP+  (cytosol)
   Genes: AKR7A2 or AKR1B1 or AKR1A1

24. HMR_8500, EC 1.1.1.21, 1.1.1.2
   H+ + hydroxyacetone + NADPH => NADP+ + propane-1,2-diol  (cytosol)
   Genes: AKR7A2 or AKR1B1 or AKR1A1

25. HMR_8501, EC 1.1.1.79, 1.1.1.81
   H+ + methylglyoxal + NADPH => D-lactaldehyde + NADP+  (cytosol)
   Genes: GRHPR

26. HMR_8506, EC 1.2.1.3
   H2O + lactaldehyde + NAD+ => 2 H+ + L-lactate + NADH  (mitochondria)
   Genes: ALDH3A2 or ALDH2 or ALDH1B1 or ALDH9A1 or ALDH7A1

27. HMR_8511, EC 3.1.2.6
   (R)-S-lactoylglutathione + H2O => D-lactate + GSH + H+  (mitochondria)
   Genes: HAGH or HAGHL

28. HMR_8516
   DHAP => methylglyoxal + Pi  (cytosol)
   Genes: AUH

Genes: ALDH3B1, ALDH3A1, ALDH1A3, GLO1, GLOD4, AKR1B1, AKR1B10, HAGH, HAGHL, CYB5D1, ME2, ME3, RWDD2A, ME1, PCK2, PC, PKM, AKR7A2, AKR1A1, CYP2E1, GRHPR, ADH5, ALDH3A2, ALDH9A1, ALDH7A1, ALDH2, ALDH1B1, PTGR3, AUH, LDHB, LDHA, UEVLD